Metabolic pathways - Dickeya fangzhongdai DSM 101947 (part 7 of 9)
KEGG pathway dfn01100
Organism: Dickeya fangzhongdai DSM 101947 (Prokaryotes > Bacteria > Enterobacteria > Dickeya)
Derived from the reference map by orthology, which does not show that the pathway is active here.

## Further reactions
* 4-Hydroxyphenylacetate <=> 3,4-Dihydroxyphenylacetate. 4-Hydroxyphenylacetate + Oxygen + NADH + H+ <=> 3,4-Dihydroxyphenylacetate + NAD+ + H2O (R02698, EC 1.14.14.9). Catalysed by 4-hydroxyphenylacetate 3-monooxygenase: CVE23_18605.
* Mandelonitrile <=> Prunasin. Prunasin + H2O <=> Mandelonitrile + D-Glucose (R02558, EC 3.2.1.21). Catalysed by beta-glucosidase: CVE23_08965, CVE23_09235.
* Prunasin <=> Amygdalin. Prunasin + D-Glucose <=> Amygdalin + H2O (R02985, EC 3.2.1.21). Catalysed by beta-glucosidase: CVE23_08965, CVE23_09235.
* Quercetin <=> Isoquercitrin. Isoquercitrin + H2O <=> Quercetin + beta-D-Glucose (R13065, EC 3.2.1.21). Catalysed by beta-glucosidase: CVE23_08965, CVE23_09235.
* 4-Coumaryl alcohol <=> p-Hydroxyphenyl lignin (R04007, EC 1.11.1.21). Catalysed by catalase-peroxidase: katG.
* Coniferyl alcohol <=> Guaiacyl lignin (R02596, EC 1.11.1.21). Catalysed by catalase-peroxidase: katG.
* Sinapyl alcohol <=> Syringyl lignin (R03919, EC 1.11.1.21). Catalysed by catalase-peroxidase: katG.
* Itaconate <=> Itaconyl-CoA. ATP + Itaconate + CoA <=> ADP + Orthophosphate + Itaconyl-CoA (R02404, EC 6.2.1.5). Catalysed by succinyl-CoA synthetase alpha subunit: CVE23_06885; succinyl-CoA synthetase beta subunit: CVE23_06880.
* Glycerone phosphate <=> Methylglyoxal. Glycerone phosphate <=> Methylglyoxal + Orthophosphate (R01016, EC 4.2.3.3). Catalysed by methylglyoxal synthase: CVE23_15955.
* 2-Deoxy-5-keto-D-gluconic acid 6-phosphate <=> 2-Deoxy-5-keto-D-gluconic acid. 2-Deoxy-5-keto-D-gluconic acid + ATP <=> 2-Deoxy-5-keto-D-gluconic acid 6-phosphate + ADP (R05661, EC 2.7.1.92). Catalysed by 5-dehydro-2-deoxygluconokinase: iolC (CVE23_04300).
* D-Ribulose 5-phosphate <=> D-Ribulose. ATP + D-Ribulose <=> ADP + D-Ribulose 5-phosphate (R01526, EC 2.7.1.16, 2.7.1.47). Catalysed by L-ribulokinase: CVE23_11135; D-ribulokinase: CVE23_21825.
* GTP <=> GMP. GTP + H2O <=> GMP + Diphosphate (R00426, EC 3.6.1.9). Catalysed by nucleoside triphosphate diphosphatase: CVE23_17750.
* GTP <=> Guanosine 3'-diphosphate 5'-triphosphate. ATP + GTP <=> AMP + Guanosine 3'-diphosphate 5'-triphosphate (R00429, EC 2.7.6.5). Catalysed by GTP pyrophosphokinase: CVE23_17755; GTP diphosphokinase / guanosine-3',5'-bis(diphosphate) 3'-diphosphatase: CVE23_22060.
* Guanosine 3'-diphosphate 5'-triphosphate <=> Guanosine 3',5'-bis(diphosphate). Guanosine 3'-diphosphate 5'-triphosphate + H2O <=> Guanosine 3',5'-bis(diphosphate) + Orthophosphate (R03409, EC 3.6.1.11, 3.6.1.40). Catalysed by exopolyphosphatase / guanosine-5'-triphosphate,3'-diphosphate pyrophosphatase: CVE23_15590, CVE23_21040.
* Guanosine 3',5'-bis(diphosphate) <=> GDP. Guanosine 3',5'-bis(diphosphate) + H2O <=> GDP + Diphosphate (R00336, EC 3.1.7.2). Catalysed by GTP diphosphokinase / guanosine-3',5'-bis(diphosphate) 3'-diphosphatase: CVE23_22060.
* GDP <=> GTP. GTP + Pyruvate <=> GDP + Phosphoenolpyruvate (R00430, EC 2.7.1.40). Catalysed by pyruvate kinase: pyk, CVE23_13475.
* GTP <=> 3',5'-Cyclic GMP. GTP <=> 3',5'-Cyclic GMP + Diphosphate (R00434, EC 4.6.1.1). Catalysed by adenylate cyclase, class 1: CVE23_20890; adenylate cyclase, class 2: cyaB (CVE23_09190).
* Guanine <=> GMP. GMP + Diphosphate <=> Guanine + 5-Phospho-alpha-D-ribose 1-diphosphate (R01229, EC 2.4.2.22, 2.4.2.8). Catalysed by hypoxanthine phosphoribosyltransferase: CVE23_16835; xanthine phosphoribosyltransferase: CVE23_17310.
* Xanthine <=> Xanthosine 5'-phosphate. Xanthosine 5'-phosphate + Diphosphate <=> Xanthine + 5-Phospho-alpha-D-ribose 1-diphosphate (R02142, EC 2.4.2.22, 2.4.2.8). Catalysed by hypoxanthine phosphoribosyltransferase: CVE23_16835; xanthine phosphoribosyltransferase: CVE23_17310.
* Xanthosine 5'-phosphate <=> Xanthosine. Xanthosine 5'-phosphate + H2O <=> Xanthosine + Orthophosphate (R02719, EC 3.1.3.5). Catalysed by 5'-nucleotidase / UDP-sugar diphosphatase: ushA.
* Xanthosine <=> Xanthine. Xanthosine + Orthophosphate <=> Xanthine + alpha-D-Ribose 1-phosphate (R02297, EC 2.4.2.1). Catalysed by purine-nucleoside phosphorylase: deoD; purine/pyrimidine-nucleoside phosphorylase: CVE23_05740.
* dGTP <=> dGMP. dGTP + H2O <=> dGMP + Diphosphate (R01855, EC 3.6.1.-). Catalysed by XTP/dITP diphosphohydrolase: CVE23_18070.
* dGTP <=> Deoxyguanosine. dGTP + H2O <=> Deoxyguanosine + Triphosphate (R01856, EC 3.1.5.1). Catalysed by dGTPase: CVE23_16715.
* Deoxyguanosine <=> dGMP. dGMP + H2O <=> Deoxyguanosine + Orthophosphate (R01968, EC 3.1.3.5, 3.1.3.89). Catalysed by 5'-deoxynucleotidase: CVE23_14775; 5'-nucleotidase / UDP-sugar diphosphatase: ushA.
* Deoxyguanosine <=> Guanine. Deoxyguanosine + Orthophosphate <=> Guanine + 2-Deoxy-D-ribose 1-phosphate (R01969, EC 2.4.2.1). Catalysed by purine-nucleoside phosphorylase: deoD.
* GTP <=> dGTP. GTP + Formate <=> dGTP + CO2 + H2O (R11633, EC 1.1.98.6). Catalysed by ribonucleoside-triphosphate reductase (formate): CVE23_01985.
* Dihydrofolate <=> Folate. Dihydrofolate + NAD+ <=> Folate + NADH + H+ (R02235, EC 1.5.1.3). Catalysed by dihydrofolate reductase: CVE23_19130.
* Folate <=> Tetrahydrofolate. Tetrahydrofolate + 2 NAD+ <=> Folate + 2 NADH + 2 H+ (R00937, EC 1.5.1.3). Catalysed by dihydrofolate reductase: CVE23_19130.
* Tetrahydrofolate <=> 10-Formyltetrahydrofolate. 10-Formyltetrahydrofolate + H2O <=> Formate + Tetrahydrofolate (R00944, EC 3.5.1.10). Catalysed by formyltetrahydrofolate deformylase: purU (CVE23_10870).
* Folinic acid <=> 5,10-Methenyltetrahydrofolate. ATP + Folinic acid + H+ <=> ADP + Orthophosphate + 5,10-Methenyltetrahydrofolate (R02301, EC 6.3.3.2). Catalysed by 5-formyltetrahydrofolate cyclo-ligase: CVE23_02530.
* Tetrahydrofolate <=> 10-Formyltetrahydrofolate. L-Methionyl-tRNA + 10-Formyltetrahydrofolate <=> Tetrahydrofolate + N-Formylmethionyl-tRNA (R03940, EC 2.1.2.9). Catalysed by methionyl-tRNA formyltransferase: CVE23_20100.
* Tetrahydrofolate <=> 5,10-Methenyltetrahydrofolate. 5'-Phosphoribosylglycinamide + 5,10-Methenyltetrahydrofolate + H2O <=> 5'-Phosphoribosyl-N-formylglycinamide + Tetrahydrofolate (R04326, EC 2.1.2.2). Catalysed by phosphoribosylglycinamide formyltransferase 1: CVE23_06410.
* Folate <=> Tetrahydrofolate. Tetrahydrofolate + 2 NADP+ <=> Folate + 2 NADPH + 2 H+ (R00940, EC 1.5.1.3). Catalysed by dihydrofolate reductase: CVE23_19130.
* Dihydrofolate <=> Folate. Dihydrofolate + NADP+ <=> Folate + NADPH + H+ (R02236, EC 1.5.1.3). Catalysed by dihydrofolate reductase: CVE23_19130.
* L-Methionine <=> Methanethiol. O-Acetyl-L-homoserine + Methanethiol <=> L-Methionine + Acetate (R00651, EC 2.5.1.49). Catalysed by O-acetylhomoserine (thiol)-lyase: CVE23_16650.
* Thiosulfate <=> Sulfite. Thiosulfate + Cyanide ion <=> Sulfite + Thiocyanate (R01931, EC 2.8.1.1). Catalysed by thiosulfate/3-mercaptopyruvate sulfurtransferase: CVE23_16330; thiosulfate sulfurtransferase: CVE23_20675.
* P1,P4-Bis(5'-adenosyl)tetraphosphate <=> ADP. P1,P4-Bis(5'-adenosyl)tetraphosphate + H2O <=> 2 ADP (R00125, EC 3.6.1.41). Catalysed by bis(5'-nucleosyl)-tetraphosphatase (symmetrical): apaH (CVE23_19120).
* AMP <=> Adenine. AMP + H2O <=> Adenine + D-Ribose 5-phosphate (R00182, EC 3.2.2.4). Catalysed by AMP nucleosidase: CVE23_07385; pyrimidine/purine-5'-nucleotide nucleosidase: CVE23_05330.
* Adenosine <=> Adenine. Adenosine + Orthophosphate <=> Adenine + alpha-D-Ribose 1-phosphate (R01561, EC 2.4.2.1). Catalysed by purine-nucleoside phosphorylase: deoD; purine-nucleoside/S-methyl-5'-thioadenosine phosphorylase / adenosine deaminase: CVE23_16960; purine/pyrimidine-nucleoside phosphorylase: CVE23_05740.
* AMP <=> Adenine. AMP + Diphosphate <=> Adenine + 5-Phospho-alpha-D-ribose 1-diphosphate (R00190, EC 2.4.2.7). Catalysed by adenine phosphoribosyltransferase: CVE23_06150.
* ATP <=> AMP. ATP + H2O <=> AMP + Diphosphate (R00087, EC 3.6.1.9). Catalysed by nucleoside triphosphate diphosphatase: CVE23_17750.
* ATP <=> 3',5'-Cyclic AMP. ATP <=> 3',5'-Cyclic AMP + Diphosphate (R00089, EC 4.6.1.1). Catalysed by adenylate cyclase, class 1: CVE23_20890; adenylate cyclase, class 2: cyaB.
* 3',5'-Cyclic AMP <=> AMP. 3',5'-Cyclic AMP + H2O <=> AMP (R00191, EC 3.1.4.53). Catalysed by 3',5'-cyclic-AMP phosphodiesterase: CVE23_01800, CVE23_03960.
* dATP <=> dADP. dATP + Pyruvate <=> dADP + Phosphoenolpyruvate (R01138, EC 2.7.1.40). Catalysed by pyruvate kinase: pyk, CVE23_13475.
* dADP <=> dAMP. ATP + dAMP <=> ADP + dADP (R01547, EC 2.7.4.3). Catalysed by adenylate kinase: CVE23_06175.
* dAMP <=> Deoxyadenosine. dAMP + H2O <=> Deoxyadenosine + Orthophosphate (R02088, EC 3.1.3.5, 3.1.3.89). Catalysed by 5'-deoxynucleotidase: CVE23_14775; 5'-nucleotidase / UDP-sugar diphosphatase: ushA.
* Deoxyadenosine <=> Deoxyinosine. Deoxyadenosine + H2O <=> Deoxyinosine + Ammonia (R02556, EC 3.5.4.4). Catalysed by adenosine deaminase: CVE23_11175.
* Deoxyadenosine <=> Adenine. Deoxyadenosine + Orthophosphate <=> Adenine + 2-Deoxy-D-ribose 1-phosphate (R02557, EC 2.4.2.1). Catalysed by purine-nucleoside phosphorylase: deoD.
* ATP <=> dATP. ATP + Formate <=> dATP + CO2 + H2O (R11634, EC 1.1.98.6). Catalysed by ribonucleoside-triphosphate reductase (formate): CVE23_01985.
* Methanesulfonic acid <=> Sulfite. Methanesulfonic acid + Reduced FMN + Oxygen <=> FMN + Sulfite + H2O + Formaldehyde (R10206, EC 1.14.14.34, 1.14.14.5). Catalysed by FMN reductase: CVE23_13605; alkanesulfonate monooxygenase: ssuD (CVE23_13615).
* L-Methionine <=> L-Methionine S-oxide. L-Methionine + Thioredoxin disulfide + H2O <=> L-Methionine S-oxide + Thioredoxin (R02025, EC 1.8.4.14). Catalysed by L-methionine (R)-S-oxide reductase: CVE23_12620.
* Cob(I)yrinate a,c diamide <=> Adenosyl cobyrinate a,c diamide. Cob(I)yrinate a,c diamide + ATP <=> Adenosyl cobyrinate a,c diamide + Triphosphate (R05220, EC 2.5.1.17). Catalysed by cob(I)alamin adenosyltransferase: cobO.
* 1-(5'-Phosphoribosyl)-5-amino-4-imidazolecarboxamide <=> 5-Amino-4-imidazolecarboxyamide. 1-(5'-Phosphoribosyl)-5-amino-4-imidazolecarboxamide + Diphosphate <=> 5-Amino-4-imidazolecarboxyamide + 5-Phospho-alpha-D-ribose 1-diphosphate (R04378, EC 2.4.2.7). Catalysed by adenine phosphoribosyltransferase: CVE23_06150.
* Hypoxanthine <=> Deoxyinosine. Deoxyinosine + Orthophosphate <=> Hypoxanthine + 2-Deoxy-D-ribose 1-phosphate (R02748, EC 2.4.2.1). Catalysed by purine-nucleoside phosphorylase: deoD.
* IMP <=> Hypoxanthine. IMP + Diphosphate <=> Hypoxanthine + 5-Phospho-alpha-D-ribose 1-diphosphate (R01132, EC 2.4.2.8). Catalysed by hypoxanthine phosphoribosyltransferase: CVE23_16835.
* IMP <=> GMP. IMP + Ammonia + NADP+ <=> GMP + NADPH + H+ (R01134, EC 1.7.1.7). Catalysed by GMP reductase: CVE23_18790.
* Dimethylallyl diphosphate <=> tRNA containing 6-isopentenyladenosine. Dimethylallyl diphosphate + tRNA adenine <=> Diphosphate + tRNA containing 6-isopentenyladenosine (R01122, EC 2.5.1.75). Catalysed by tRNA dimethylallyltransferase: CVE23_19470.
* 3-Methyl-2-oxobutanoic acid <=> L-Valine. L-Valine + Pyruvate <=> 3-Methyl-2-oxobutanoic acid + L-Alanine (R01215, EC 2.6.1.66). Catalysed by valine--pyruvate aminotransferase: CVE23_00230; alanine-synthesizing transaminase: CVE23_14770.
* 2-Oxobutanoate <=> Propanoyl-CoA. 2-Oxobutanoate + CoA <=> Propanoyl-CoA + Formate (R06987, EC 2.3.1.54). Catalysed by formate C-acetyltransferase: pflB.
* alpha-D-Glucose <=> D-Fructose (R00878, EC 5.3.1.5). Catalysed by xylose isomerase: xylA (CVE23_00400).
* D-Fructose <=> D-Fructose 6-phosphate. ATP + D-Fructose <=> ADP + D-Fructose 6-phosphate (R00760, EC 2.7.1.4). Catalysed by fructokinase: CVE23_01910, CVE23_05770.
* D-Fructose 1-phosphate <=> Glycerone phosphate. D-Fructose 1-phosphate <=> Glycerone phosphate + D-Glyceraldehyde (R02568, EC 4.1.2.13). Catalysed by fructose-bisphosphate aldolase, class II: CVE23_19360.
* D-Fructose 1-phosphate <=> D-Fructose 1,6-bisphosphate. ATP + D-Fructose 1-phosphate <=> ADP + D-Fructose 1,6-bisphosphate (R13203, EC 2.7.1.56). Catalysed by 1-phosphofructokinase: CVE23_09630.
* D-Mannose <=> D-Mannose 6-phosphate. Protein N(pi)-phospho-L-histidine + D-Mannose <=> Protein histidine + D-Mannose 6-phosphate (R02630, EC 2.7.1.191). Catalysed by mannose PTS system EIIAB component: CVE23_11860; mannose PTS system EIIC component: CVE23_11865; mannose PTS system EIID component: CVE23_11870.
* D-Fructose <=> D-Fructose 1-phosphate. Protein N(pi)-phospho-L-histidine + D-Fructose <=> Protein histidine + D-Fructose 1-phosphate (R03232, EC 2.7.1.202). Catalysed by fructose PTS system EIIBC or EIIC component: CVE23_09635.
* alpha-D-Glucose <=> beta-D-Glucose (R01602, EC 5.1.3.3). Catalysed by aldose 1-epimerase: galM.
* beta-D-Glucose <=> beta-D-Glucose 6-phosphate. ATP + beta-D-Glucose <=> ADP + beta-D-Glucose 6-phosphate (R01600, EC 2.7.1.2). Catalysed by glucokinase: CVE23_00185.
* alpha-D-Glucose 6-phosphate <=> alpha-D-Glucose. Protein N(pi)-phospho-L-histidine + D-Glucose <=> Protein histidine + alpha-D-Glucose 6-phosphate (R02738, EC 2.7.1.199). Catalysed by sugar PTS system EIIA component: CVE23_04620; glucose PTS system EIICB or EIICBA component: CVE23_13825.
* CTP <=> CMP. CTP + H2O <=> CMP + Diphosphate (R00515, EC 3.6.1.9, 3.6.1.-). Catalysed by nucleoside triphosphate diphosphatase: CVE23_17750; nucleoside triphosphate pyrophosphatase: CVE23_01490.
* CMP <=> Cytosine. CMP + H2O <=> Cytosine + D-Ribose 5-phosphate (R00510, EC 3.2.2.10). Catalysed by pyrimidine/purine-5'-nucleotide nucleosidase: CVE23_05330.
* CMP <=> Cytidine. CMP + H2O <=> Cytidine + Orthophosphate (R00511, EC 3.1.3.5). Catalysed by 5'-nucleotidase / UDP-sugar diphosphatase: ushA.
* Cytidine <=> Uridine. Cytidine + H2O <=> Uridine + Ammonia (R01878, EC 3.5.4.5). Catalysed by cytidine deaminase: CVE23_08945.
* Uridine <=> Uracil. Uridine + H2O <=> Uracil + D-Ribose (R01080, EC 3.2.2.3, 3.2.2.8). Catalysed by non-specific riboncleoside hydrolase: CVE23_19165.
* Uracil <=> Cytosine. Cytosine + H2O <=> Uracil + Ammonia (R00974, EC 3.5.4.1). Catalysed by cytosine/creatinine deaminase: CVE23_18020.
* Uracil <=> Pseudouridine 5'-phosphate. Uracil + D-Ribose 5-phosphate <=> Pseudouridine 5'-phosphate + H2O (R01055, EC 4.2.1.70). Catalysed by pseudouridylate synthase: CVE23_00455.
* Cytidine <=> Cytosine. Cytidine + H2O <=> Cytosine + D-Ribose (R02137, EC 3.2.2.8). Catalysed by non-specific riboncleoside hydrolase: CVE23_19165.
* Cytidine <=> Cytosine. Cytidine + Orthophosphate <=> Cytosine + alpha-D-Ribose 1-phosphate (R02296, EC 2.4.2.2). Catalysed by purine/pyrimidine-nucleoside phosphorylase: CVE23_05740.
* CMP <=> Cytidine. ATP + Cytidine <=> ADP + CMP (R00513, EC 2.7.1.48). Catalysed by uridine kinase: CVE23_07105.
* CMP <=> Cytidine. UTP + Cytidine <=> UDP + CMP (R00516). Catalysed by uridine kinase: CVE23_07105.
* CMP <=> Cytidine. GTP + Cytidine <=> GDP + CMP (R00517, EC 2.7.1.48). Catalysed by uridine kinase: CVE23_07105.
* CMP <=> Cytidine. dATP + Cytidine <=> dADP + CMP (R01548). Catalysed by uridine kinase: CVE23_07105.
* CMP <=> Cytidine. dGTP + Cytidine <=> dGDP + CMP (R02091). Catalysed by uridine kinase: CVE23_07105.
* CMP <=> Cytidine. dCTP + Cytidine <=> dCDP + CMP (R02371). Catalysed by uridine kinase: CVE23_07105.
* CMP <=> Cytidine. dUTP + Cytidine <=> dUDP + CMP (R02372). Catalysed by uridine kinase: CVE23_07105.
* CDP <=> CMP. ATP + CMP <=> ADP + CDP (R00512, EC 2.7.4.25). Catalysed by CMP/dCMP kinase: CVE23_10075.
* dCTP <=> dUTP. dCTP + H2O <=> dUTP + Ammonia (R02325, EC 3.5.4.13). Catalysed by dCTP deaminase: CVE23_07110.
* dUDP <=> dUMP. ATP + dUMP <=> ADP + dUDP (R02098, EC 2.7.4.9). Catalysed by dTMP kinase: CVE23_13840.
* dUTP <=> UTP. UTP + Formate <=> dUTP + CO2 + H2O (R11635, EC 1.1.98.6). Catalysed by ribonucleoside-triphosphate reductase (formate): CVE23_01985.
* CTP <=> dCTP. CTP + Formate <=> dCTP + CO2 + H2O (R11636, EC 1.1.98.6). Catalysed by ribonucleoside-triphosphate reductase (formate): CVE23_01985.
* L-Lysine <=> (3S)-3,6-Diaminohexanoate (R00461, EC 5.4.3.2). Catalysed by lysine 2,3-aminomutase: CVE23_00115.
* D-Lysine <=> 6-Amino-2-oxohexanoate. D-Lysine + 2-Oxo acid <=> 6-Amino-2-oxohexanoate + D-Amino acid (R02851, EC 2.6.1.21). Catalysed by D-alanine transaminase: CVE23_07620, CVE23_15250.
* L-Serine <=> D-Serine (R00589, EC 5.1.1.10). Catalysed by amino-acid racemase: CVE23_06505.
* D-Serine <=> Pyruvate. D-Serine <=> Pyruvate + Ammonia (R00221, EC 4.3.1.18). Catalysed by D-serine dehydratase: CVE23_21960.
* L-Serine <=> Dehydroalanine. L-Serine <=> Dehydroalanine + H2O (R00590, EC 4.3.1.17). Catalysed by L-serine dehydratase: CVE23_11845, CVE23_15550.
* L-Serine <=> L-Cysteine. L-Serine + Hydrogen sulfide <=> L-Cysteine + H2O (R00891, EC 4.2.1.22). Catalysed by cystathionine beta-synthase: CVE23_12340.
* L-Serine <=> 5,10-Methylenetetrahydromethanopterin. L-Serine + 5,6,7,8-Tetrahydromethanopterin <=> 5,10-Methylenetetrahydromethanopterin + Glycine + H2O (R09099, EC 2.1.2.1). Catalysed by glycine hydroxymethyltransferase: CVE23_16435.
* D-Glycerate <=> 2-Hydroxy-3-oxopropanoate. D-Glycerate + NAD+ <=> 2-Hydroxy-3-oxopropanoate + NADH + H+ (R01745, EC 1.1.1.60). Catalysed by 2-hydroxy-3-oxopropionate reductase: CVE23_17775.
* D-Glycerate <=> 2-Hydroxy-3-oxopropanoate. D-Glycerate + NADP+ <=> 2-Hydroxy-3-oxopropanoate + NADPH + H+ (R01747, EC 1.1.1.60). Catalysed by 2-hydroxy-3-oxopropionate reductase: CVE23_17775.
* Chitobiose <=> N-Acetyl-D-glucosamine. Chitobiose + H2O <=> 2 N-Acetyl-D-glucosamine (R00022, EC 3.2.1.52). Catalysed by beta-N-acetylhexosaminidase: CVE23_13795.
* Uroporphyrinogen I <=> Coproporphyrinogen I. Uroporphyrinogen I <=> Coproporphyrinogen I + 4 CO2 (R04972, EC 4.1.1.37). Catalysed by uroporphyrinogen decarboxylase: CVE23_01285.
* Heme <=> Heme O. Heme + H2O + trans,trans-Farnesyl diphosphate <=> Heme O + Diphosphate (R07411, EC 2.5.1.141). Catalysed by heme o synthase: CVE23_05960.
* Hydroxyproline <=> L-1-Pyrroline-3-hydroxy-5-carboxylate. Hydroxyproline + NAD+ <=> L-1-Pyrroline-3-hydroxy-5-carboxylate + NADH + H+ (R03291, EC 1.5.1.2). Catalysed by pyrroline-5-carboxylate reductase: CVE23_18055.
* Hydroxyproline <=> L-1-Pyrroline-3-hydroxy-5-carboxylate. Hydroxyproline + NADP+ <=> L-1-Pyrroline-3-hydroxy-5-carboxylate + NADPH + H+ (R03293, EC 1.5.1.2). Catalysed by pyrroline-5-carboxylate reductase: CVE23_18055.
* alpha-D-Ribose 1-phosphate <=> D-Ribose 5-phosphate (R01057, EC 5.4.2.2, 5.4.2.7). Catalysed by phosphoglucomutase: CVE23_06765; phosphopentomutase: deoB (CVE23_03680).
* UMP <=> UTP. UTP + H2O <=> UMP + Diphosphate (R00662, EC 3.6.1.9, 3.6.1.-). Catalysed by nucleoside triphosphate diphosphatase: CVE23_17750; nucleoside triphosphate pyrophosphatase: CVE23_01490.
* UMP <=> Uridine. UMP + H2O <=> Uridine + Orthophosphate (R00963, EC 3.1.3.5). Catalysed by 5'-nucleotidase / UDP-sugar diphosphatase: ushA.
* UMP <=> Uracil. UMP + Diphosphate <=> Uracil + 5-Phospho-alpha-D-ribose 1-diphosphate (R00966, EC 2.4.2.9). Catalysed by uracil phosphoribosyltransferase: CVE23_06420.
* UMP <=> Uridine. UTP + Uridine <=> UDP + UMP (R00967). Catalysed by uridine kinase: CVE23_07105.
* UMP <=> Uridine. GTP + Uridine <=> GDP + UMP (R00968, EC 2.7.1.48). Catalysed by uridine kinase: CVE23_07105.
* UMP <=> Uridine. ITP + Uridine <=> IDP + UMP (R00970). Catalysed by uridine kinase: CVE23_07105.
* UMP <=> Uridine. dGTP + Uridine <=> dGDP + UMP (R01880). Catalysed by uridine kinase: CVE23_07105.
* UMP <=> Uridine. dTTP + Uridine <=> dTDP + UMP (R02097). Catalysed by uridine kinase: CVE23_07105.
* UMP <=> Uridine. dCTP + Uridine <=> dCDP + UMP (R02327). Catalysed by uridine kinase: CVE23_07105.
* UMP <=> Uridine. dUTP + Uridine <=> dUDP + UMP (R02332). Catalysed by uridine kinase: CVE23_07105.
* UMP <=> Uracil. UMP + H2O <=> Uracil + D-Ribose 5-phosphate (R12955, EC 3.2.2.10). Catalysed by pyrimidine/purine-5'-nucleotide nucleosidase: CVE23_05330.
* Riboflavin <=> FMN. FMN + H2O <=> Riboflavin + Orthophosphate (R00548, EC 3.1.3.102, 3.1.3.2). Catalysed by 4-phytase / acid phosphatase: CVE23_22000; FMN hydrolase / 5-amino-6-(5-phospho-D-ribitylamino)uracil phosphatase: CVE23_20860.
* Thiamin diphosphate <=> Thiamin monophosphate. Thiamin diphosphate + H2O <=> Thiamin monophosphate + Orthophosphate (R00615, EC 3.6.1.-). Catalysed by ribosome biogenesis GTPase / thiamine phosphate phosphatase: CVE23_19890.
* Thiamin diphosphate <=> Thiamin triphosphate. Thiamin diphosphate + ADP <=> Thiamin triphosphate + AMP (R11319, EC 2.7.4.3). Catalysed by adenylate kinase: CVE23_06175.
* 1-Phosphatidyl-D-myo-inositol <=> Inositol 1-phosphate. 1-Phosphatidyl-D-myo-inositol + H2O <=> Inositol 1-phosphate + 1,2-Diacyl-sn-glycerol (R03332, EC 3.1.4.3). Catalysed by phospholipase C: CVE23_03870.
* Inositol 1-phosphate <=> myo-Inositol. Inositol 1-phosphate + H2O <=> myo-Inositol + Orthophosphate (R01185, EC 3.1.3.25). Catalysed by myo-inositol-1(or 4)-monophosphatase: CVE23_11395, CVE23_16395.
* myo-Inositol <=> 2,4,6/3,5-Pentahydroxycyclohexanone. myo-Inositol + NAD+ <=> 2,4,6/3,5-Pentahydroxycyclohexanone + NADH + H+ (R01183, EC 1.1.1.18). Catalysed by myo-inositol 2-dehydrogenase / D-chiro-inositol 1-dehydrogenase: iolG (CVE23_04270).
* 2,4,6/3,5-Pentahydroxycyclohexanone <=> 3D-3,5/4-Trihydroxycyclohexane-1,2-dione. 2,4,6/3,5-Pentahydroxycyclohexanone <=> 3D-3,5/4-Trihydroxycyclohexane-1,2-dione + H2O (R02782, EC 4.2.1.44). Catalysed by inosose dehydratase: iolE (CVE23_04305).
* 3D-3,5/4-Trihydroxycyclohexane-1,2-dione <=> 5-Deoxy-D-glucuronate. 3D-3,5/4-Trihydroxycyclohexane-1,2-dione + H2O <=> 5-Deoxy-D-glucuronate (R08603, EC 3.7.1.22). Catalysed by 3D-(3,5/4)-trihydroxycyclohexane-1,2-dione acylhydrolase (decyclizing): iolD (CVE23_04230).
* 5-Deoxy-D-glucuronate <=> 2-Deoxy-5-keto-D-gluconic acid (R08503, EC 5.3.1.30). Catalysed by 5-deoxy-glucuronate isomerase: iolB (CVE23_04310).
* Menaquinone <=> Menaquinol. Menaquinone + H+ + NADH <=> Menaquinol + NAD+ (R02964, EC 1.6.5.2). Catalysed by NAD(P)H dehydrogenase (quinone): CVE23_16165; NAD(P)H dehydrogenase (quinone): CVE23_08910; NAD(P)H dehydrogenase (quinone): CVE23_11360.
* 2-Polyprenyl-6-methoxyphenol <=> 2-Polyprenyl-6-methoxy-1,4-benzoquinone. 2-Polyprenyl-6-methoxyphenol + Oxygen <=> 2-Polyprenyl-6-methoxy-1,4-benzoquinone + H2O (R08773, EC 1.14.13.-). Catalysed by 2-octaprenyl-6-methoxyphenol hydroxylase: CVE23_02500.
* 2-Polyprenyl-6-methoxy-1,4-benzoquinone <=> 2-Polyprenyl-3-methyl-6-methoxy-1,4-benzoquinone. 2-Polyprenyl-6-methoxy-1,4-benzoquinone + S-Adenosyl-L-methionine <=> 2-Polyprenyl-3-methyl-6-methoxy-1,4-benzoquinone + S-Adenosyl-L-homocysteine (R08774). Catalysed by demethylmenaquinone methyltransferase / 2-methoxy-6-polyprenyl-1,4-benzoquinol methylase: CVE23_00985.
* 2-Polyprenyl-3-methyl-6-methoxy-1,4-benzoquinone <=> 2-Polyprenyl-3-methyl-5-hydroxy-6-methoxy-1,4-benzoquinone. 2-Polyprenyl-3-methyl-6-methoxy-1,4-benzoquinone + Reduced acceptor + Oxygen <=> 2-Polyprenyl-3-methyl-5-hydroxy-6-methoxy-1,4-benzoquinone + Acceptor + H2O (R08775, EC 1.14.13.-). Catalysed by 3-demethoxyubiquinol 3-hydroxylase: ubiF.
* Links Ubiquinol and Ubiquinone. 2 Ubiquinol + Oxygen + 4 H+ <=> 2 Ubiquinone + 2 H2O + 4 H+ (R11325, EC 7.1.1.7). Catalysed by cytochrome bd ubiquinol oxidase subunit I: CVE23_06890, CVE23_09010; cytochrome bd ubiquinol oxidase subunit II: cydB (CVE23_06895), cydB (CVE23_09015).
* Links Ubiquinol and Ubiquinone. 2 Ubiquinol + Oxygen + 8 H+ <=> 2 Ubiquinone + 2 H2O + 8 H+ (R11335, EC 7.1.1.3). Catalysed by cytochrome o ubiquinol oxidase subunit II: CVE23_05980; cytochrome o ubiquinol oxidase subunit I: CVE23_05975.
* meso-2,6-Diaminoheptanedioate <=> UDP-N-acetylmuramoyl-L-alanyl-gamma-D-glutamyl-meso-2,6-diaminopimelate. ATP + UDP-N-acetylmuramoyl-L-alanyl-D-glutamate + meso-2,6-Diaminoheptanedioate <=> ADP + Orthophosphate + UDP-N-acetylmuramoyl-L-alanyl-gamma-D-glutamyl-meso-2,6-diaminopimelate (R02788, EC 6.3.2.13). Catalysed by UDP-N-acetylmuramoyl-L-alanyl-D-glutamate--2,6-diaminopimelate ligase: CVE23_18880.
* UDP-N-acetylmuramoyl-L-alanyl-gamma-D-glutamyl-meso-2,6-diaminopimelate <=> UDP-N-acetylmuramoyl-L-alanyl-D-glutamyl-6-carboxy-L-lysyl-D-alanyl-D-alanine. ATP + UDP-N-acetylmuramoyl-L-alanyl-gamma-D-glutamyl-meso-2,6-diaminopimelate + D-Alanyl-D-alanine <=> ADP + Orthophosphate + UDP-N-acetylmuramoyl-L-alanyl-D-glutamyl-6-carboxy-L-lysyl-D-alanyl-D-alanine (R04617, EC 6.3.2.10). Catalysed by UDP-N-acetylmuramoyl-tripeptide--D-alanyl-D-alanine ligase: CVE23_18875.
* UDP-N-acetylmuramoyl-L-alanyl-D-glutamyl-6-carboxy-L-lysyl-D-alanyl-D-alanine <=> Undecaprenyl-diphospho-N-acetylmuramoyl-L-alanyl-D-glutamyl-meso-2,6-diaminopimeloyl-D-alanyl-D-alanine. UDP-N-acetylmuramoyl-L-alanyl-D-glutamyl-6-carboxy-L-lysyl-D-alanyl-D-alanine + di-trans,poly-cis-Undecaprenyl phosphate <=> UMP + Undecaprenyl-diphospho-N-acetylmuramoyl-L-alanyl-D-glutamyl-meso-2,6-diaminopimeloyl-D-alanyl-D-alanine (R05630, EC 2.7.8.13). Catalysed by phospho-N-acetylmuramoyl-pentapeptide-transferase: CVE23_18870.
* Undecaprenyl-diphospho-N-acetylmuramoyl-L-alanyl-D-glutamyl-meso-2,6-diaminopimeloyl-D-alanyl-D-alanine <=> Undecaprenyl-diphospho-N-acetylmuramoyl-(N-acetylglucosamine)-L-alanyl-D-glutamyl-meso-2,6-diaminopimeloyl-D-alanyl-D-alanine. Undecaprenyl-diphospho-N-acetylmuramoyl-L-alanyl-D-glutamyl-meso-2,6-diaminopimeloyl-D-alanyl-D-alanine + UDP-N-acetyl-alpha-D-glucosamine <=> Undecaprenyl-diphospho-N-acetylmuramoyl-(N-acetylglucosamine)-L-alanyl-D-glutamyl-meso-2,6-diaminopimeloyl-D-alanyl-D-alanine + UDP (R05032, EC 2.4.1.227). Catalysed by UDP-N-acetylglucosamine--N-acetylmuramyl-(pentapeptide) pyrophosphoryl-undecaprenol N-acetylglucosamine transferase: murG (CVE23_18855).
* UDP-glucose <=> D-Glucose 1-phosphate. UDP-glucose + H2O <=> UMP + D-Glucose 1-phosphate (R00287, EC 3.6.1.9). Catalysed by nucleoside triphosphate diphosphatase: CVE23_17750.
* Sucrose <=> D-Glucose + D-Fructose. Sucrose + H2O <=> D-Fructose + D-Glucose (R00801, EC 3.2.1.20, 3.2.1.26). Catalysed by alpha-glucosidase: CVE23_13765; beta-fructofuranosidase: CVE23_01895.
* UDP-glucose <=> Cellulose. UDP-glucose + Cellulose <=> UDP + Cellulose (R02889, EC 2.4.1.12). Catalysed by cellulose synthase (UDP-forming): bcsA (CVE23_21690).
* Cellobiose <=> D-Glucose. Cellobiose + H2O <=> 2 D-Glucose (R00306, EC 3.2.1.21). Catalysed by beta-glucosidase: CVE23_08965, CVE23_09235.
* Cellulose <=> Cellodextrin. Cellulose + H2O <=> Cellulose + Cellodextrin (R11307, EC 3.2.1.4). Catalysed by endoglucanase: CVE23_14355.
* Cellodextrin <=> Cellobiose. Cellodextrin + (n-2) H2O <=> (n-2) D-Glucose + Cellobiose (R02887, EC 3.2.1.21). Catalysed by beta-glucosidase: CVE23_08965, CVE23_09235.
* Cellodextrin <=> Cellobiose (R11308, EC 3.2.1.4). Catalysed by endoglucanase: CVE23_14355.
* beta-D-Glucoside <=> D-Glucose. beta-D-Glucoside + H2O <=> D-Glucose + ROH (R03527, EC 3.2.1.21). Catalysed by beta-glucosidase: CVE23_08965, CVE23_09235.
* D-Glucarate <=> 5-Dehydro-4-deoxy-D-glucarate. D-Glucarate <=> 5-Dehydro-4-deoxy-D-glucarate + H2O (R02752, EC 4.2.1.40). Catalysed by glucarate dehydratase: gudD (CVE23_17785).
* 5-Dehydro-4-deoxy-D-glucarate <=> 2-Hydroxy-3-oxopropanoate. 5-Dehydro-4-deoxy-D-glucarate <=> Pyruvate + 2-Hydroxy-3-oxopropanoate (R02754, EC 4.1.2.20). Catalysed by 2-dehydro-3-deoxyglucarate aldolase: CVE23_17780.
* D-Glucarate <=> 2-Dehydro-3-deoxy-D-glucarate. D-Glucarate <=> 2-Dehydro-3-deoxy-D-glucarate + H2O (R08056, EC 4.2.1.40). Catalysed by glucarate dehydratase: gudD.
* L-Xylulose <=> L-Xylulose 1-phosphate. ATP + L-Xylulose <=> ADP + L-Xylulose 1-phosphate (R01902, EC 2.7.1.5). Catalysed by rhamnulokinase: CVE23_02440.
* L-Xylulose 1-phosphate <=> Glycolaldehyde. L-Xylulose 1-phosphate <=> Glycerone phosphate + Glycolaldehyde (R01785, EC 4.1.2.19). Catalysed by rhamnulose-1-phosphate aldolase: CVE23_02430.
* L-Arabinose <=> L-Ribulose (R01761, EC 5.3.1.4). Catalysed by L-arabinose isomerase: CVE23_11130.
* O-Succinyl-L-homoserine <=> 2-Oxobutanoate. O-Succinyl-L-homoserine + H2O <=> 2-Oxobutanoate + Succinate + Ammonia (R00999, EC 2.5.1.48). Catalysed by cystathionine gamma-synthase: CVE23_21240.
* O-Succinyl-L-homoserine <=> L-Homocysteine. O-Succinyl-L-homoserine + Hydrogen sulfide <=> L-Homocysteine + Succinate (R01288, EC 2.5.1.48). Catalysed by cystathionine gamma-synthase: CVE23_21240.
* Indolepyruvate <=> Indole-3-acetaldehyde. Indolepyruvate <=> Indole-3-acetaldehyde + CO2 (R01974, EC 4.1.1.74). Catalysed by indolepyruvate decarboxylase: CVE23_07930.
* 3-Indoleacetonitrile <=> Indole-3-acetate. 3-Indoleacetonitrile + 2 H2O <=> Indole-3-acetate + Ammonia (R03093, EC 3.5.5.1). Catalysed by nitrilase: CVE23_10355.
